Transport, solvent extrusion in an organism or community that the file does not name
Subsystem of SRR9222242.asm1 (Gibbons-Lab/2021_microbiome_course_data), a genome-scale metabolic model of an organism or community that the file does not name. It holds 3 reactions and 2 genes.
The model file names no subsystems; reactions are grouped by the subsystem or pathway that their identifiers have in BiGG, VMH, KEGG or MetaCyc, so a group may be only a fragment of its pathway.

1. Indole transport out via proton antiport  cytosolexternal
   H+ [periplasm] + Indole [cytosol] => H+ [cytosol] + Indole [extracellular space]
   Genes: k141_74_12

2. Phenylethanol extrusiont via ABC system
   ATP [cytosol] + H2O [cytosol] + Phenylethyl alcohol [cytosol] => ADP [cytosol] + H+ [cytosol] + Phenylethyl alcohol [extracellular space] + Phosphate [cytosol]
   Genes: k141_79_90

3. Toluene  transport out via proton antiport  cytosolexternal
   H+ [periplasm] + Toluene [cytosol] => H+ [cytosol] + Toluene [extracellular space]
   Genes: k141_74_12

Genes: k141_74_12, k141_79_90